Retinol metabolism in Lactobacillus helveticus
Subsystem of Lactobacillus helveticus strain Lh 23 (Tjmoutinho/Lactobacillus), a genome-scale metabolic model of Lactobacillus helveticus. It holds 4 reactions and 2 genes.
The model file names no subsystems; reactions are grouped by the subsystem or pathway that their identifiers have in BiGG, VMH, KEGG or MetaCyc, so a group may be only a fragment of its pathway.

- Palmitoyl-CoA + Retinol ⇌ CoA + Retinol palmitate in the cytosol. Palmitoyl-CoA:retinol O-acyltransferase (EC 2.3.1.76), encoded by 1587__SBML_DOTSBML_DOT__peg.2451.
- Retinol + Acyl-CoA ⇌ CoA + H+ + Retinyl ester in the cytosol. Acyl-CoA:retinol O-acyltransferase (EC 2.3.1.76), encoded by 1587__SBML_DOTSBML_DOT__peg.2451.
- NAD + Retinol ⇌ NADH + H+ + Retinal in the cytosol. Retinol:NAD+ oxidoreductase (EC 1.1.1.1, 1.1.1.105), encoded by 1587__SBML_DOTSBML_DOT__peg.2529.
- Palmitoyl-CoA + 11-cis-Retinol ⇌ CoA + 11-cis-Retinyl palmitate in the cytosol. Palmitoyl-CoA:retinol O-acyltransferase (EC 2.3.1.76), encoded by 1587__SBML_DOTSBML_DOT__peg.2451.